One subsystem of AGORA2 Streptococcus pneumoniae 2061617, a genome-scale metabolic model of Streptococcus pneumoniae 2061617, version 2.01: 4 reactions and 2 genes.

1. L-Glutamate 5-Semialdehyde Dehydratase (Spontaneous)
   L-Glutamate 5-semialdehyde => 1-Pyrroline-5-carboxylate + H2O + H+  (cytosol)

2. ornithine carbamoyltransferase, EC 2.1.3.3
   Carbamoyl phosphate + Ornithine <=> L-citrulline + H+ + phosphate  (cytosol)
   Genes: 914130.3.2020_21.peg

3. Ornithine Decarboxylase, EC 4.1.1.17
   H+ + Ornithine => CO2 + Putrescine  (cytosol)

4. Spermidine Synthase, EC 2.5.1.16
   S-Adenosylmethioninamine + Putrescine => 5-Methylthioadenosine + H+ + Spermidine  (cytosol)
   Genes: AMCSP02_RS07580

Genes: 914130.3.2020_21.peg, AMCSP02_RS07580

Subsystem: Urea cycle